Organism: Bacteroides coprophilus DSM 18228 = JCM 13818
Category: Metabolite Pathway / Metabolic
Propagated by homology from SMP0000914

Summary
The synthesis of amino sugars and nucleotide sugars starts with the phosphorylation of N-Acetylmuramic acid (MurNac) through its transport from the periplasmic space to the cytoplasm. Once in the cytoplasm, MurNac and water undergo a reversible reaction catalyzed by N-acetylmuramic acid 6-phosphate etherase, producing a D-lactic acid and N-Acetyl-D-Glucosamine 6-phosphate. This latter compound can also be introduced into the cytoplasm through a phosphorylating PTS permase in the inner membrane that allows for the transport of N-Acetyl-D-glucosamine from the periplasmic space. N-Acetyl-D-Glucosamine 6-phosphate can also be obtained from chitin dependent reactions. Chitin is hydrated through a bifunctional chitinase to produce chitobiose. This in turn gets hydrated by a beta-hexosaminidase to produce N-acetyl-D-glucosamine. The latter undergoes an atp dependent phosphorylation leading to the production of N-Acetyl-D-Glucosamine 6-phosphate. N-Acetyl-D-Glucosamine 6-phosphate is then be deacetylated in order to produce Glucosamine 6-phosphate through a N-acetylglucosamine-6-phosphate deacetylase. This compound can either be isomerized or deaminated into Beta-D-fructofuranose 6-phosphate through a glucosamine-fructose-6-phosphate aminotransferase and a glucosamine-6-phosphate deaminase respectively. Glucosamine 6-phosphate undergoes a reversible reaction to glucosamine 1 phosphate through a phosphoglucosamine mutase. This compound is then acetylated through a bifunctional protein glmU to produce a N-Acetyl glucosamine 1-phosphate. N-Acetyl glucosamine 1-phosphate enters the nucleotide sugar synthesis by reacting with UTP and hydrogen ion through a bifunctional protein glmU releasing pyrophosphate and a Uridine diphosphate-N-acetylglucosamine.This compound can either be isomerized into a UDP-N-acetyl-D-mannosamine or undergo a reaction with phosphoenolpyruvic acid through UDP-N-acetylglucosamine 1-carboxyvinyltransferase releasing a phosphate and a UDP-N-Acetyl-alpha-D-glucosamine-enolpyruvate. UDP-N-acetyl-D-mannosamine undergoes a NAD dependent dehydrogenation through a UDP-N-acetyl-D-mannosamine dehydrogenase, releasing NADH, a hydrogen ion and a UDP-N-Acetyl-alpha-D-mannosaminuronate, This compound is then used in the production of enterobacterial common antigens. UDP-N-Acetyl-alpha-D-glucosamine-enolpyruvate is reduced through a NADPH dependent UDP-N-acetylenolpyruvoylglucosamine reductase, releasing a NADP and a UDP-N-acetyl-alpha-D-muramate. This compound is involved in the D-glutamine and D-glutamate metabolism.

Pathway: Amino Sugar and Nucleotide Sugar Metabolism III (SMP0437825)